One subsystem of C_beijerinckii_13821 (DriesClose/Validation-PaRMMoSaHN), a genome-scale metabolic model of an organism or community that the file does not name: 3 reactions and 3 genes.

reaction | equation | compartment | EC | gene rule | PMID
ATP:sulfate adenylyltransferase | ATP + Sulfate ⇌ PPi + APS | cytosol | 2.7.7.4 | EGBHEG_10455 and EGBHEG_10460 | -
AMP,sulfite:acceptor oxidoreductase (adenosine-5'-phosphosulfate-forming) | APS + FADH2 → 2 H+ + AMP + FAD + Sulfite | cytosol | 1.8.99.2 | EGBHEG_10445 | -
ATP:selenate adenylyltransferase | ATP + Selenate → PPi + H+ + Adenylylselenate | cytosol | 2.7.7.4 | EGBHEG_10455 and EGBHEG_10460 | -

Subsystem: sulfite oxidation III